H. lacustris strain haep (asaldivar93/haematococcus_lacustris): G_Pentose phosphate pathway;Carbon fixation
Organism: an organism or community that the file does not name
3 reactions and 2 genes.

reaction | equation | compartment | EC | gene rule | PMID
RPIh: ribose-5-phosphate isomerase | alpha-D-Ribose 5-phosphate <=> D-Ribulose 5-phosphate | chloroplast | 5.3.1.6 | KAL6765875.1 | -
TKT1h: transketolase 1 | alpha-D-Ribose 5-phosphate + D-Xylulose 5-phosphate <=> D-glyceraldehyde 3-phosphate + Sedoheptulose 7-phosphate | chloroplast | 2.2.1.1 | KAL6749329.1 | -
TKT2h: transketolase 2 | D-Erythrose 4-phosphate + D-Xylulose 5-phosphate <=> beta-D-Fructose 6-phosphate + D-glyceraldehyde 3-phosphate | chloroplast | 2.2.1.1 | KAL6749329.1 | -

Genes: KAL6765875.1, KAL6749329.1